A KEGG organism pathway
Organism: Burkholderia sp. PAMC 28687 (Prokaryotes > Bacteria > Betaproteobacteria > Burkholderia)
Genes are placed on KEGG's reference pathway by orthology. The organism may not use every step.

Reaction sequence 1
Step 1: beta-D-Glucose 6-phosphate => D-Glucono-1,5-lactone 6-phosphate. beta-D-Glucose 6-phosphate + NADP+ <=> D-Glucono-1,5-lactone 6-phosphate + NADPH + H+ (R02736, EC 1.1.1.363, 1.1.1.49). Catalysed by glucose-6-phosphate 1-dehydrogenase: AX768_04110, AX768_20375, AX768_24605, AX768_27320. Alternatively: beta-D-Glucose 6-phosphate + NAD+ <=> D-Glucono-1,5-lactone 6-phosphate + NADH + H+ (R10907, EC 1.1.1.363). Catalysed by glucose-6-phosphate 1-dehydrogenase: AX768_04110, AX768_20375, AX768_24605, AX768_27320.
Step 2: D-Glucono-1,5-lactone 6-phosphate => 6-Phospho-D-gluconate. D-Glucono-1,5-lactone 6-phosphate + H2O <=> 6-Phospho-D-gluconate (R02035, EC 3.1.1.31). Catalysed by 6-phosphogluconolactonase: AX768_04115; 6-phosphogluconolactonase: AX768_04555, AX768_22705, AX768_30430, AX768_30455.
Step 3: 6-Phospho-D-gluconate => D-Ribulose 5-phosphate. 6-Phospho-D-gluconate + NADP+ <=> D-Ribulose 5-phosphate + CO2 + NADPH + H+ (R01528, EC 1.1.1.44). Catalysed by 6-phosphogluconate dehydrogenase: AX768_06240, AX768_20370, AX768_28395. Alternatively: 6-Phospho-D-gluconate + NAD+ <=> D-Ribulose 5-phosphate + CO2 + NADH + H+ (R10221, EC 1.1.1.343). Catalysed by 6-phosphogluconate dehydrogenase: AX768_06240, AX768_20370, AX768_28395.
Step 4: D-Ribulose 5-phosphate <=> D-Xylulose 5-phosphate (R01529, EC 5.1.3.1). Catalysed by ribulose-phosphate 3-epimerase: AX768_13330.
Step 5: From the product of step 3: D-Ribulose 5-phosphate <=> D-Ribose 5-phosphate. D-Ribose 5-phosphate <=> D-Ribulose 5-phosphate (R01056, EC 5.3.1.6). Catalysed by ribose 5-phosphate isomerase A: AX768_08555, AX768_18805.
Step 6: D-Ribose 5-phosphate + D-Xylulose 5-phosphate <=> Sedoheptulose 7-phosphate + D-Glyceraldehyde 3-phosphate. Sedoheptulose 7-phosphate + D-Glyceraldehyde 3-phosphate <=> D-Ribose 5-phosphate + D-Xylulose 5-phosphate (R01641, EC 2.2.1.1). Catalysed by transketolase: AX768_01635, AX768_06235.
Step 7: Sedoheptulose 7-phosphate + D-Glyceraldehyde 3-phosphate <=> D-Erythrose 4-phosphate + D-Fructose 6-phosphate (R08575, EC 2.2.1.2). Catalysed by transaldolase: AX768_04490.
Step 8: D-Erythrose 4-phosphate + D-Xylulose 5-phosphate <=> D-Fructose 6-phosphate + D-Glyceraldehyde 3-phosphate. D-Fructose 6-phosphate + D-Glyceraldehyde 3-phosphate <=> D-Erythrose 4-phosphate + D-Xylulose 5-phosphate (R01067, EC 2.2.1.1). Catalysed by transketolase: AX768_01635, AX768_06235.
Step 9: D-Fructose 6-phosphate <=> alpha-D-Glucose 6-phosphate. alpha-D-Glucose 6-phosphate <=> D-Fructose 6-phosphate (R13199, EC 5.3.1.9). Catalysed by glucose-6-phosphate isomerase: AX768_06900; glucose-6-phosphate isomerase, archaeal: AX768_07550.
Step 10: alpha-D-Glucose 6-phosphate <=> beta-D-Glucose 6-phosphate (R02739, EC 5.3.1.9). Catalysed by glucose-6-phosphate isomerase: AX768_06900; glucose-6-phosphate isomerase, archaeal: AX768_07550.

Reaction sequence 2
Step 1: Acetyl-CoA + Oxaloacetate <=> Citrate. Citrate + CoA <=> Acetyl-CoA + H2O + Oxaloacetate (R00351, EC 2.3.3.1, 2.3.3.5). Catalysed by citrate synthase: AX768_19890, gltA (AX768_22915); 2-methylcitrate synthase: AX768_22865, AX768_24230.
Step 2: Citrate => Isocitrate. Citrate <=> cis-Aconitate + H2O (R01325, EC 4.2.1.3). Catalysed by aconitate hydratase A / 2-methylisocitrate dehydratase: acnA (AX768_22850), AX768_30450. Then: Isocitrate <=> cis-Aconitate + H2O (R01900, EC 4.2.1.3). Catalysed by aconitate hydratase A / 2-methylisocitrate dehydratase: acnA, AX768_30450. Alternatively: Citrate <=> Isocitrate (R01324, EC 4.2.1.3). Catalysed by aconitate hydratase A / 2-methylisocitrate dehydratase: acnA, AX768_30450.
Step 3: Isocitrate => 2-Oxoglutarate. Isocitrate + NADP+ <=> Oxalosuccinate + NADPH + H+ (R01899, EC 1.1.1.42). Catalysed by isocitrate dehydrogenase: AX768_02890, AX768_22230. Then: Oxalosuccinate <=> 2-Oxoglutarate + CO2 (R00268, EC 1.1.1.42). Catalysed by isocitrate dehydrogenase: AX768_02890, AX768_22230. Alternatively: Isocitrate + NADP+ <=> 2-Oxoglutarate + CO2 + NADPH + H+ (R00267, EC 1.1.1.42). Catalysed by isocitrate dehydrogenase: AX768_02890, AX768_22230. Alternatively: Isocitrate + NAD+ <=> 2-Oxoglutarate + CO2 + NADH + H+ (R00709, EC 1.1.1.41). Catalysed by isocitrate dehydrogenase (NAD+): AX768_20620.
Step 4: 2-Oxoglutarate + Enzyme N6-(lipoyl)lysine => [Dihydrolipoyllysine-residue succinyltransferase] S-succinyldihydrolipoyllysine. 2-Oxoglutarate + Thiamin diphosphate <=> 3-Carboxy-1-hydroxypropyl-ThPP + CO2 (R00621, EC 1.2.4.2). Catalysed by 2-oxoglutarate dehydrogenase E1 component: sucA (AX768_08780). Then: 3-Carboxy-1-hydroxypropyl-ThPP + Enzyme N6-(lipoyl)lysine <=> [Dihydrolipoyllysine-residue succinyltransferase] S-succinyldihydrolipoyllysine + Thiamin diphosphate (R03316, EC 1.2.4.2). Catalysed by 2-oxoglutarate dehydrogenase E1 component: sucA. Alternatively: 2-Oxoglutarate + Enzyme N6-(lipoyl)lysine <=> [Dihydrolipoyllysine-residue succinyltransferase] S-succinyldihydrolipoyllysine + CO2 (R01700, EC 1.2.4.2). Catalysed by 2-oxoglutarate dehydrogenase E1 component: sucA.
Step 5: [Dihydrolipoyllysine-residue succinyltransferase] S-succinyldihydrolipoyllysine => Succinyl-CoA + Enzyme N6-(dihydrolipoyl)lysine. Succinyl-CoA + Enzyme N6-(dihydrolipoyl)lysine <=> CoA + [Dihydrolipoyllysine-residue succinyltransferase] S-succinyldihydrolipoyllysine (R02570, EC 2.3.1.61). Catalysed by 2-oxoglutarate dehydrogenase E2 component (dihydrolipoamide succinyltransferase): AX768_08775.
Step 6: Enzyme N6-(dihydrolipoyl)lysine => Enzyme N6-(lipoyl)lysine. Enzyme N6-(dihydrolipoyl)lysine + NAD+ <=> Enzyme N6-(lipoyl)lysine + NADH + H+ (R07618, EC 1.8.1.4). Catalysed by dihydrolipoyl dehydrogenase: AX768_05100, AX768_08770, AX768_27255.
Step 7: Succinyl-CoA <=> Succinate. ATP + Succinate + CoA <=> ADP + Orthophosphate + Succinyl-CoA (R00405, EC 6.2.1.5). Catalysed by succinyl-CoA synthetase alpha subunit: AX768_02355; succinyl-CoA synthetase beta subunit: sucC (AX768_02350).
Step 8: Succinate <=> Fumarate. Quinone + Succinate <=> Hydroquinone + Fumarate (R02164, EC 1.3.5.1). Catalysed by succinate dehydrogenase flavoprotein subunit: AX768_22900; succinate dehydrogenase iron-sulfur subunit: sdhB (AX768_22905); succinate dehydrogenase cytochrome b subunit: AX768_22890; succinate dehydrogenase membrane anchor subunit: AX768_22895.
Step 9: Fumarate <=> (S)-Malate. (S)-Malate <=> Fumarate + H2O (R01082, EC 4.2.1.2). Catalysed by fumarate hydratase, class I: AX768_09710; fumarate hydratase, class II: AX768_11015.
Step 10: (S)-Malate <=> Oxaloacetate. (S)-Malate + NAD+ <=> Oxaloacetate + NADH + H+ (R00342, EC 1.1.1.37). Catalysed by malate dehydrogenase: AX768_22875.

Reaction sequence 3
Step 1: Oxaloacetate + Propanoyl-CoA <=> 2-Methylcitrate. 2-Methylcitrate + CoA <=> Propanoyl-CoA + Oxaloacetate + H2O (R00931, EC 2.3.3.5). Catalysed by 2-methylcitrate synthase: AX768_22865, AX768_24230.
Step 2: 2-Methylcitrate => 2-Methyl-trans-aconitate. 2-Methylcitrate <=> 2-Methyl-trans-aconitate + H2O (R11263, EC 4.2.1.117). Catalysed by 2-methylcitrate dehydratase (2-methyl-trans-aconitate forming): AX768_30425.
Step 3: 2-Methyl-trans-aconitate <=> (Z)-But-2-ene-1,2,3-tricarboxylate (R11264, EC 5.3.3.-). Catalysed by 2-methylaconitate isomerase: AX768_27635, AX768_30435.
Alternative to steps 2-3: 2-Methylcitrate => (Z)-But-2-ene-1,2,3-tricarboxylate. 2-Methylcitrate <=> (Z)-But-2-ene-1,2,3-tricarboxylate + H2O (R04424, EC 4.2.1.79). Catalysed by 2-methylcitrate dehydratase: prpD (AX768_22855), prpD (AX768_24225).
Step 4: (Z)-But-2-ene-1,2,3-tricarboxylate <=> (2S,3R)-3-Hydroxybutane-1,2,3-tricarboxylate. (2S,3R)-3-Hydroxybutane-1,2,3-tricarboxylate <=> (Z)-But-2-ene-1,2,3-tricarboxylate + H2O (R04425, EC 4.2.1.99). Catalysed by aconitate hydratase A / 2-methylisocitrate dehydratase: acnA, AX768_30450.
Step 5: (2S,3R)-3-Hydroxybutane-1,2,3-tricarboxylate <=> Succinate. (2S,3R)-3-Hydroxybutane-1,2,3-tricarboxylate <=> Pyruvate + Succinate (R00409, EC 4.1.3.30). Catalysed by isocitrate/methylisocitrate lyase: AX768_05570; methylisocitrate lyase: prpB (AX768_24235).
Step 6: Succinate <=> Fumarate. Reaction R02164 (AX768_22900, sdhB, AX768_22890, AX768_22895), as in step 8 of reaction sequence 2.
Step 7: Fumarate <=> (S)-Malate. Reaction R01082 (AX768_09710, AX768_11015), as in step 9 of reaction sequence 2.
Step 8: (S)-Malate <=> Oxaloacetate. Reaction R00342 (AX768_22875), as in step 10 of reaction sequence 2.

Reaction sequence 4
Step 1: Glycerone phosphate <=> D-Glyceraldehyde 3-phosphate. D-Glyceraldehyde 3-phosphate <=> Glycerone phosphate (R01015, EC 5.3.1.1). Catalysed by triosephosphate isomerase (TIM): AX768_10055.
Step 2: D-Glyceraldehyde 3-phosphate <=> 3-Phospho-D-glyceroyl phosphate. D-Glyceraldehyde 3-phosphate + Orthophosphate + NAD+ <=> 3-Phospho-D-glyceroyl phosphate + NADH + H+ (R01061, EC 1.2.1.12). Catalysed by glyceraldehyde 3-phosphate dehydrogenase (phosphorylating): gapA (AX768_01640).
Step 3: 3-Phospho-D-glyceroyl phosphate <=> 3-Phospho-D-glycerate. ATP + 3-Phospho-D-glycerate <=> ADP + 3-Phospho-D-glyceroyl phosphate (R01512, EC 2.7.2.3). Catalysed by phosphoglycerate kinase: AX768_02430.
Step 4: 3-Phospho-D-glycerate <=> 2-Phospho-D-glycerate. 2-Phospho-D-glycerate <=> 3-Phospho-D-glycerate (R01518, EC 5.4.2.11). Catalysed by 2,3-bisphosphoglycerate-dependent phosphoglycerate mutase: gpmA (AX768_00500); 2,3-bisphosphoglycerate-dependent phosphoglycerate mutase: AX768_01175.
Step 5: 2-Phospho-D-glycerate <=> Phosphoenolpyruvate. 2-Phospho-D-glycerate <=> Phosphoenolpyruvate + H2O (R00658, EC 4.2.1.11). Catalysed by enolase 1/2/3: eno (AX768_05250).
Step 6: Phosphoenolpyruvate => Pyruvate. ATP + Pyruvate <=> ADP + Phosphoenolpyruvate (R00200, EC 2.7.1.40). Catalysed by pyruvate kinase: AX768_02435.

Reaction sequence 5
Step 1: Acetyl-CoA + Oxaloacetate <=> Citrate. Reaction R00351 (AX768_19890, gltA, AX768_22865, AX768_24230), as in step 1 of reaction sequence 2.
Step 2: Citrate => cis-Aconitate. Reaction R01325 (acnA, AX768_30450), as in step 2 of reaction sequence 2.
Step 3: cis-Aconitate => Isocitrate. Reaction R01900 (acnA, AX768_30450), as in step 2 of reaction sequence 2.
Step 4: Isocitrate => Glyoxylate. Isocitrate <=> Succinate + Glyoxylate (R00479, EC 4.1.3.1). Catalysed by isocitrate/methylisocitrate lyase: AX768_05570.
Step 5: Acetyl-CoA + Glyoxylate <=> (S)-Malate. (S)-Malate + CoA <=> Acetyl-CoA + H2O + Glyoxylate (R00472, EC 2.3.3.9). Catalysed by malate synthase: AX768_09650.
Step 6: (S)-Malate <=> Oxaloacetate. Reaction R00342 (AX768_22875), as in step 10 of reaction sequence 2.

Reaction sequence 6
Step 1: beta-D-Glucose 6-phosphate => D-Glucono-1,5-lactone 6-phosphate. Reaction R02736 (AX768_04110, AX768_20375, AX768_24605, AX768_27320), as in step 1 of reaction sequence 1.
Step 2: D-Glucono-1,5-lactone 6-phosphate => 6-Phospho-D-gluconate. Reaction R02035 (AX768_04115, AX768_04555, AX768_22705, AX768_30430, AX768_30455), as in step 2 of reaction sequence 1.
Step 3: 6-Phospho-D-gluconate => 2-Dehydro-3-deoxy-6-phospho-D-gluconate. 6-Phospho-D-gluconate <=> 2-Dehydro-3-deoxy-6-phospho-D-gluconate + H2O (R02036, EC 4.2.1.12). Catalysed by phosphogluconate dehydratase: AX768_01730.
Step 4: 2-Dehydro-3-deoxy-6-phospho-D-gluconate <=> D-Glyceraldehyde 3-phosphate + Pyruvate (R05605, EC 4.1.2.14). Catalysed by 2-dehydro-3-deoxyphosphogluconate aldolase / (4S)-4-hydroxy-2-oxoglutarate aldolase: AX768_01735.

Reaction sequence 7
Step 1: 3-Phospho-D-glycerate => 3-Phosphonooxypyruvate. 3-Phospho-D-glycerate + NAD+ <=> 3-Phosphonooxypyruvate + NADH + H+ (R01513, EC 1.1.1.95). Catalysed by D-3-phosphoglycerate dehydrogenase / 2-oxoglutarate reductase: AX768_29185.
Step 2: 3-Phosphonooxypyruvate => O-Phospho-L-serine. O-Phospho-L-serine + 2-Oxoglutarate <=> 3-Phosphonooxypyruvate + L-Glutamate (R04173, EC 2.6.1.52). Catalysed by phosphoserine aminotransferase: AX768_11255.
Step 3: O-Phospho-L-serine => L-Serine. O-Phospho-L-serine + H2O <=> L-Serine + Orthophosphate (R00582, EC 3.1.3.3). Catalysed by phosphoserine phosphatase: AX768_07960.

Reaction sequence 8 (genes listed for only part of it)
Step 1: CO2 + D-Ribulose 1,5-bisphosphate => 3-Phospho-D-glycerate. Reaction R00024. No gene is listed for this step.
Step 2: 3-Phospho-D-glycerate <=> 3-Phospho-D-glyceroyl phosphate. Reaction R01512 (AX768_02430), as in step 3 of reaction sequence 4.
Step 3: 3-Phospho-D-glyceroyl phosphate <=> D-Glyceraldehyde 3-phosphate. Reaction R01061 (gapA), as in step 2 of reaction sequence 4.
Step 4: D-Glyceraldehyde 3-phosphate <=> Glycerone phosphate. Reaction R01015 (AX768_10055), as in step 1 of reaction sequence 4.
Step 5: D-Glyceraldehyde 3-phosphate + Glycerone phosphate <=> D-Fructose 1,6-bisphosphate. D-Fructose 1,6-bisphosphate <=> Glycerone phosphate + D-Glyceraldehyde 3-phosphate (R01068, EC 4.1.2.13). Catalysed by fructose-bisphosphate aldolase, class I: AX768_17520.
Step 6: D-Fructose 1,6-bisphosphate => D-Fructose 6-phosphate. D-Fructose 1,6-bisphosphate + H2O <=> D-Fructose 6-phosphate + Orthophosphate (R00762, EC 3.1.3.11). Catalysed by fructose-1,6-bisphosphatase I: AX768_03850.
Step 7: D-Fructose 6-phosphate + D-Glyceraldehyde 3-phosphate <=> D-Erythrose 4-phosphate + D-Xylulose 5-phosphate. Reaction R01067 (AX768_01635, AX768_06235), as in step 8 of reaction sequence 1.
Step 8: D-Erythrose 4-phosphate + Glycerone phosphate => Sedoheptulose 1,7-bisphosphate. Sedoheptulose 1,7-bisphosphate <=> Glycerone phosphate + D-Erythrose 4-phosphate (R01829, EC 4.1.2.13). Catalysed by fructose-bisphosphate aldolase, class I: AX768_17520.
Step 9: From the product of step 7: D-Erythrose 4-phosphate + D-Fructose 6-phosphate <=> Sedoheptulose 7-phosphate + D-Glyceraldehyde 3-phosphate. Reaction R08575 (AX768_04490), as in step 7 of reaction sequence 1.
Step 10: From the product of step 8: Sedoheptulose 1,7-bisphosphate => Sedoheptulose 7-phosphate. Reaction R01845. No gene is listed for this step.
Step 11: Sedoheptulose 7-phosphate + D-Glyceraldehyde 3-phosphate <=> D-Ribose 5-phosphate + D-Xylulose 5-phosphate. Reaction R01641 (AX768_01635, AX768_06235), as in step 6 of reaction sequence 1.
Step 12: D-Ribose 5-phosphate <=> D-Ribulose 5-phosphate. Reaction R01056 (AX768_08555, AX768_18805), as in step 5 of reaction sequence 1.
Step 13: From the product of step 11: D-Xylulose 5-phosphate <=> D-Ribulose 5-phosphate. Reaction R01529 (AX768_13330), as in step 4 of reaction sequence 1.
Step 14: D-Ribulose 5-phosphate => D-Ribulose 1,5-bisphosphate. Reaction R01523. No gene is listed for this step.

Reaction sequence 9 (genes listed for only part of it)
Step 1: alpha-D-Glucose => alpha-D-Glucose 6-phosphate. ATP + alpha-D-Glucose <=> ADP + alpha-D-Glucose 6-phosphate (R01786, EC 2.7.1.2). Catalysed by glucokinase: AX768_04120. Alternatively: Polyphosphate + alpha-D-Glucose <=> Polyphosphate + alpha-D-Glucose 6-phosphate (R02189, EC 2.7.1.63). Catalysed by polyphosphate glucokinase: AX768_27315.
Step 2: alpha-D-Glucose 6-phosphate <=> D-Fructose 6-phosphate. Reaction R13199 (AX768_06900, AX768_07550), as in step 9 of reaction sequence 1.
Step 3: D-Fructose 6-phosphate => D-Fructose 1,6-bisphosphate. Reaction R00756 or R05805. No gene is listed for this step.
Step 4: D-Fructose 1,6-bisphosphate <=> Glycerone phosphate + D-Glyceraldehyde 3-phosphate. Reaction R01068 (AX768_17520), as in step 5 of reaction sequence 8.
Step 5: Glycerone phosphate <=> D-Glyceraldehyde 3-phosphate. Reaction R01015 (AX768_10055), as in step 1 of reaction sequence 4.
Step 6: D-Glyceraldehyde 3-phosphate <=> 3-Phospho-D-glyceroyl phosphate. Reaction R01061 (gapA), as in step 2 of reaction sequence 4.
Step 7: 3-Phospho-D-glyceroyl phosphate <=> 3-Phospho-D-glycerate. Reaction R01512 (AX768_02430), as in step 3 of reaction sequence 4.
Step 8: 3-Phospho-D-glycerate <=> 2-Phospho-D-glycerate. Reaction R01518 (gpmA, AX768_01175), as in step 4 of reaction sequence 4.
Step 9: 2-Phospho-D-glycerate <=> Phosphoenolpyruvate. Reaction R00658 (eno), as in step 5 of reaction sequence 4.
Step 10: Phosphoenolpyruvate => Pyruvate. Reaction R00200 (AX768_02435), as in step 6 of reaction sequence 4.

Reaction sequence 10 (genes listed for only part of it)
Step 1: Glycine => L-Serine. 5,10-Methylenetetrahydrofolate + Glycine + H2O <=> Tetrahydrofolate + L-Serine (R00945, EC 2.1.2.1). Catalysed by glycine hydroxymethyltransferase: glyA (AX768_12605), glyA (AX768_29515).
Step 2: L-Serine => Hydroxypyruvate. L-Serine + Glyoxylate <=> Hydroxypyruvate + Glycine (R00588, EC 2.6.1.45). Catalysed by alanine-glyoxylate transaminase / serine-glyoxylate transaminase / serine-pyruvate transaminase: AX768_16520.
Step 3: Hydroxypyruvate => D-Glycerate. Reaction R01388. No gene is listed for this step.
Step 4: D-Glycerate => 2-Phospho-D-glycerate. Reaction R08572. No gene is listed for this step.
Step 5: 2-Phospho-D-glycerate <=> Phosphoenolpyruvate. Reaction R00658 (eno), as in step 5 of reaction sequence 4.
Step 6: Phosphoenolpyruvate => Oxaloacetate. Orthophosphate + Oxaloacetate <=> H2O + Phosphoenolpyruvate + CO2 (R00345, EC 4.1.1.31). Catalysed by phosphoenolpyruvate carboxylase: AX768_03455.
Step 7: Oxaloacetate <=> (S)-Malate. Reaction R00342 (AX768_22875), as in step 10 of reaction sequence 2.
Step 8: (S)-Malate => L-Malyl-CoA. Reaction R01256. No gene is listed for this step.
Step 9: L-Malyl-CoA <=> Glyoxylate. Reaction R00473. No gene is listed for this step.
Step 10: Glyoxylate => Glycine. Reaction R00588 (AX768_16520), as in step 2 of reaction sequence 10.

Further reactions
Acetyl-CoA => Malonyl-CoA. ATP + Acetyl-CoA + HCO3- <=> ADP + Orthophosphate + Malonyl-CoA (R00742, EC 6.4.1.2). Catalysed by acetyl-CoA carboxylase, biotin carboxylase subunit: AX768_12880; acetyl-CoA carboxylase carboxyl transferase subunit alpha: AX768_05400; acetyl-CoA carboxylase carboxyl transferase subunit beta: AX768_22985; acetyl-CoA carboxylase biotin carboxyl carrier protein: AX768_12875.
Crotonoyl-CoA <=> (S)-3-Hydroxybutanoyl-CoA. (S)-3-Hydroxybutanoyl-CoA <=> Crotonoyl-CoA + H2O (R03026, EC 4.2.1.150). Catalysed by short-chain-enoyl-CoA hydratase: AX768_16505.
(S)-3-Hydroxybutanoyl-CoA <=> Acetoacetyl-CoA. (S)-3-Hydroxybutanoyl-CoA + NAD+ <=> Acetoacetyl-CoA + NADH + H+ (R01975, EC 1.1.1.35). Catalysed by 3-hydroxyacyl-CoA dehydrogenase: AX768_01040, AX768_06950.
Acetoacetyl-CoA <=> Acetyl-CoA. 2 Acetyl-CoA <=> CoA + Acetoacetyl-CoA (R00238, EC 2.3.1.16, 2.3.1.9). Catalysed by acetyl-CoA C-acetyltransferase: AX768_00040, AX768_06960, AX768_07975, AX768_08005, AX768_08665, AX768_28485.
Pyruvate => Phosphoenolpyruvate. ATP + Pyruvate + H2O <=> AMP + Phosphoenolpyruvate + Orthophosphate (R00199, EC 2.7.9.2). Catalysed by pyruvate, water dikinase: AX768_05835.
Acetoacetyl-CoA <=> (R)-3-Hydroxybutanoyl-CoA. (R)-3-Hydroxybutanoyl-CoA + NADP+ <=> Acetoacetyl-CoA + NADPH + H+ (R01977, EC 1.1.1.36). Catalysed by acetoacetyl-CoA reductase: AX768_08000.
(R)-3-Hydroxybutanoyl-CoA <=> Crotonoyl-CoA. (R)-3-Hydroxybutanoyl-CoA <=> Crotonoyl-CoA + H2O (R03027, EC 4.2.1.55). Catalysed by 3-hydroxybutyryl-CoA dehydratase: AX768_20530.
Hydrogen peroxide => Oxygen. 2 Hydrogen peroxide <=> Oxygen + 2 H2O (R00009, EC 1.11.1.6). Catalysed by catalase: AX768_01425, AX768_17310, AX768_18425, katE (AX768_28010), AX768_29965.
Glyoxylate + L-Glutamate => 2-Oxoglutarate + Glycine. Glycine + 2-Oxoglutarate <=> Glyoxylate + L-Glutamate (R00372, EC 2.6.1.44). Catalysed by alanine-glyoxylate transaminase / serine-glyoxylate transaminase / serine-pyruvate transaminase: AX768_16520.
Glyoxylate => Glycine. L-Alanine + Glyoxylate <=> Pyruvate + Glycine (R00369, EC 2.6.1.44). Catalysed by alanine-glyoxylate transaminase / serine-glyoxylate transaminase / serine-pyruvate transaminase: AX768_16520.
Glycine => Ammonia. Glycine + Tetrahydrofolate + NAD+ <=> 5,10-Methylenetetrahydrofolate + Ammonia + CO2 + NADH + H+ (R01221, EC 1.4.1.27). Catalysed by dihydrolipoyl dehydrogenase: AX768_05100, AX768_08770, AX768_27255.
CO2 <=> Formylmethanofuran. Formylmethanofuran + 2 Oxidized ferredoxin + H2O <=> Methanofuran + 2 Reduced ferredoxin + CO2 + 2 H+ (R03015, EC 1.2.7.12). Catalysed by 4Fe-4S ferredoxin: AX768_16020.
Acetate <=> Acetyl phosphate. ATP + Acetate <=> ADP + Acetyl phosphate (R00315, EC 2.7.2.1). Catalysed by acetate kinase: AX768_24950.
Acetate => Acetyl-CoA. ATP + Acetate + CoA <=> AMP + Diphosphate + Acetyl-CoA (R00235, EC 6.2.1.1). Catalysed by acetyl-CoA synthetase: AX768_09695, AX768_28950.
10-Formyltetrahydrofolate => 5,10-Methenyltetrahydrofolate. 5,10-Methenyltetrahydrofolate + H2O <=> 10-Formyltetrahydrofolate + H+ (R01655, EC 3.5.4.9). Catalysed by methylenetetrahydrofolate dehydrogenase (NADP+) / methenyltetrahydrofolate cyclohydrolase: AX768_05075.
5,10-Methenyltetrahydrofolate => 5,10-Methylenetetrahydrofolate. 5,10-Methylenetetrahydrofolate + NADP+ <=> 5,10-Methenyltetrahydrofolate + NADPH (R01220, EC 1.5.1.5). Catalysed by methylenetetrahydrofolate dehydrogenase (NADP+) / methenyltetrahydrofolate cyclohydrolase: AX768_05075.
5,10-Methylenetetrahydrofolate => 5-Methyltetrahydrofolate. 5-Methyltetrahydrofolate + NAD+ <=> 5,10-Methylenetetrahydrofolate + NADH + H+ (R07168, EC 1.5.1.54). Catalysed by methylenetetrahydrofolate reductase (NADH): AX768_15065.
3-Oxopropanoate => Acetyl-CoA. 3-Oxopropanoate + CoA + NAD+ <=> Acetyl-CoA + CO2 + NADH + H+ (R00705, EC 1.2.1.18, 1.2.1.27). Catalysed by malonate-semialdehyde dehydrogenase (acetylating) / methylmalonate-semialdehyde dehydrogenase: AX768_17365, AX768_27270.
3-Oxopropanoate => Acetyl-CoA. 3-Oxopropanoate + CoA + NADP+ <=> Acetyl-CoA + CO2 + NADPH + H+ (R00706, EC 1.2.1.18). Catalysed by malonate-semialdehyde dehydrogenase (acetylating) / methylmalonate-semialdehyde dehydrogenase: AX768_17365, AX768_27270.
2-Dehydro-3-deoxy-D-gluconate => 2-Dehydro-3-deoxy-6-phospho-D-gluconate. ATP + 2-Dehydro-3-deoxy-D-gluconate <=> ADP + 2-Dehydro-3-deoxy-6-phospho-D-gluconate (R01541, EC 2.7.1.45). Catalysed by 2-dehydro-3-deoxygluconokinase: AX768_07755.
(S)-Malate <=> Pyruvate + CO2. (S)-Malate + NADP+ <=> Pyruvate + CO2 + NADPH + H+ (R00216, EC 1.1.1.40). Catalysed by malate dehydrogenase (oxaloacetate-decarboxylating)(NADP+): AX768_01610, AX768_14475, AX768_26485.
Dihydrolipoylprotein => Lipoylprotein. Dihydrolipoylprotein + NAD+ <=> Lipoylprotein + NADH + H+ (R03815, EC 1.8.1.4). Catalysed by dihydrolipoyl dehydrogenase: AX768_05100, AX768_08770, AX768_27255.
L-Serine => O-Acetyl-L-serine. L-Serine + Acetyl-CoA <=> O-Acetyl-L-serine + CoA (R00586, EC 2.3.1.30). Catalysed by serine O-acetyltransferase: AX768_05365, AX768_28310.
D-Ribose 5-phosphate <=> 5-Phospho-alpha-D-ribose 1-diphosphate. ATP + D-Ribose 5-phosphate <=> AMP + 5-Phospho-alpha-D-ribose 1-diphosphate (R01049, EC 2.7.6.1). Catalysed by ribose-phosphate pyrophosphokinase: AX768_00720.
2-Oxoglutarate <=> L-Glutamate. L-Glutamate + NADP+ + H2O <=> 2-Oxoglutarate + Ammonia + NADPH + H+ (R00248, EC 1.4.1.3). Catalysed by glutamate dehydrogenase (NAD(P)+): AX768_01090.
Pyruvate => Acetyl-CoA. Pyruvate + CoA + NAD+ <=> Acetyl-CoA + CO2 + NADH + H+ (R00209, EC 1.2.1.104). Catalysed by pyruvate dehydrogenase E1 component: aceE (AX768_05090), AX768_08625; dihydrolipoyl dehydrogenase: AX768_05100, AX768_08770, AX768_27255; pyruvate dehydrogenase E2 component (dihydrolipoyllysine-residue acetyltransferase): AX768_05095.
Succinate semialdehyde <=> 4-Hydroxybutanoic acid. 4-Hydroxybutanoic acid + NAD+ <=> Succinate semialdehyde + NADH + H+ (R01644, EC 1.1.1.61). Catalysed by 4-hydroxybutyrate dehydrogenase: AX768_07270, AX768_10380.
(S)-3-Hydroxybutanoyl-CoA <=> Acetoacetyl-CoA. (S)-3-Hydroxybutanoyl-CoA + NADP+ <=> Acetoacetyl-CoA + NADPH + H+ (R01976, EC 1.1.1.157). Catalysed by 3-hydroxybutyryl-CoA dehydrogenase: AX768_09915, AX768_29360.
2-Oxoglutarate => Succinyl-CoA. 2-Oxoglutarate + CoA + NAD+ <=> Succinyl-CoA + CO2 + NADH + H+ (R08549, EC 1.2.1.105). Catalysed by 2-oxoglutarate dehydrogenase E1 component: sucA; dihydrolipoyl dehydrogenase: AX768_05100, AX768_08770, AX768_27255; 2-oxoglutarate dehydrogenase E2 component (dihydrolipoamide succinyltransferase): AX768_08775.
alpha-D-Glucose 6-phosphate <=> beta-D-Fructose 6-phosphate (R02740, EC 5.3.1.9). Catalysed by glucose-6-phosphate isomerase: AX768_06900; glucose-6-phosphate isomerase, archaeal: AX768_07550.
L-Serine => Ammonia + Pyruvate. L-Serine <=> Pyruvate + Ammonia (R00220, EC 4.3.1.17, 4.3.1.19). Catalysed by L-serine dehydratase: AX768_29410; threonine dehydratase: AX768_00950, AX768_06500.
Ammonia => Carbamoyl phosphate. ATP + Ammonia + HCO3- <=> ADP + Carbamoyl phosphate + H2O (R00150, EC 2.7.2.2). Catalysed by carbamate kinase: AX768_20240.
Formylmethanofuran => Formate. Formylmethanofuran + H2O <=> Formate + Methanofuran (R08060, EC 1.2.7.12). Catalysed by 4Fe-4S ferredoxin: AX768_16020.
Formate => CO2. Formate + NAD+ <=> H+ + CO2 + NADH (R00519, EC 1.17.1.9). Catalysed by formate dehydrogenase: AX768_15950; formate dehydrogenase major subunit: AX768_11320, AX768_22785, AX768_22790; formate dehydrogenase iron-sulfur subunit: AX768_11315, AX768_22780; formate dehydrogenase subunit delta: AX768_11325; formate dehydrogenase subunit gamma: AX768_11310, AX768_22775.
D-Gluconic acid => 6-Phospho-D-gluconate. ATP + D-Gluconic acid <=> ADP + 6-Phospho-D-gluconate (R01737, EC 2.7.1.12). Catalysed by gluconokinase: AX768_01745.
Formaldehyde => Formate. S-Formylglutathione + H2O <=> Formate + Glutathione (R00527, EC 3.1.2.12). Catalysed by S-formylglutathione hydrolase: AX768_02705.
Formaldehyde => Formate. Formaldehyde + NAD+ + H2O <=> Formate + NADH + H+ (R00604, EC 1.2.1.46). Catalysed by glutathione-independent formaldehyde dehydrogenase: AX768_29505.
Formaldehyde => Formate. S-(Hydroxymethyl)glutathione + NAD+ <=> S-Formylglutathione + NADH + H+ (R06983, EC 1.1.1.284). Catalysed by S-(hydroxymethyl)glutathione dehydrogenase / alcohol dehydrogenase: AX768_02700.
Formaldehyde => 5,10-Methylenetetrahydromethanopterin. 5,6,7,8-Tetrahydromethanopterin + Formaldehyde <=> 5,10-Methylenetetrahydromethanopterin + H2O (R08058, EC 4.2.1.147). Catalysed by 5,6,7,8-tetrahydromethanopterin hydro-lyase: AX768_29255.
Formamide => Formate + Ammonia. Formamide + H2O <=> Formate + Ammonia (R00524, EC 3.5.1.49). Catalysed by formamidase: amiF (AX768_24685).
Links beta-D-Glucose and D-Glucono-1,5-lactone. beta-D-Glucose + NAD+ <=> D-Glucono-1,5-lactone + NADH + H+ (R01520, EC 1.1.1.47). Catalysed by glucose 1-dehydrogenase: AX768_27245, AX768_29670.
D-Glucono-1,5-lactone => D-Gluconic acid. D-Glucono-1,5-lactone + H2O <=> D-Gluconic acid (R01519, EC 3.1.1.17). Catalysed by gluconolactonase: AX768_19240, AX768_28335, AX768_31025.
Links beta-D-Glucose and D-Glucono-1,5-lactone. beta-D-Glucose + NADP+ <=> D-Glucono-1,5-lactone + NADPH + H+ (R01521, EC 1.1.1.47). Catalysed by glucose 1-dehydrogenase: AX768_27245, AX768_29670.

Name of this pathway: Carbon metabolism - Burkholderia sp. PAMC 28687
KEGG pathway bui01200
Class: Pathway map

Modules complete in this genome
Serine biosynthesis, glycerate-3P => serine (M00020)
Citrate cycle, first carbon oxidation, oxaloacetate => 2-oxoglutarate (M00010)
Citrate cycle, second carbon oxidation, 2-oxoglutarate => oxaloacetate (M00011)
Glyoxylate cycle (M00012)
Glycolysis, core module involving three-carbon compounds (M00002)
Pentose phosphate pathway (Pentose phosphate cycle) (M00004)
PRPP biosynthesis, ribose-5P => PRPP (M00005)
Pentose phosphate pathway, oxidative phase, glucose-6P => ribulose-5P (M00006)
Pentose phosphate pathway, non-oxidative phase, fructose-6P => ribose-5P (M00007)
Entner-Doudoroff pathway, glucose-6P => glyceraldehyde-3P + pyruvate (M00008)
Citrate cycle (TCA cycle, Krebs cycle) (M00009)
CAM (Crassulacean acid metabolism), dark (M00168)
Pyruvate oxidation, pyruvate => acetyl-CoA (M00307)
Methylcitrate cycle (M00982)
